heterolactic fermentation in Chlamydomonas reinhardtii
Subsystem of PlantSEED_Cre_mdl_imported_SEED_model (Fxe/biomodels), a genome-scale metabolic model of Chlamydomonas reinhardtii. It holds 3 reactions and 2 genes.
The model file names no subsystems; reactions are grouped by the subsystem or pathway that their identifiers have in BiGG, VMH, KEGG or MetaCyc, so a group may be only a fragment of its pathway.

reaction | equation | compartment | EC | gene rule | PMID
rxn11040_c0: rxn11040 | 6-Phospho-D-gluconate + NAD → NADH + D-Ribulose5-phosphate + CO2 | cytosol_0 | 1.1.1.343, 1.1.1.44 | Cre12.g526800.t1.2 or Cre12.g526800.t1.2_CDS | -
rxn11040_d0: rxn11040 | NAD + 6-Phospho-D-gluconate → NADH + CO2 + D-Ribulose5-phosphate | stroma_0 | 1.1.1.343, 1.1.1.44 | Cre12.g526800.t1.2_CDS or Cre12.g526800.t1.2 | -
rxn11040_m0: rxn11040 | NAD + 6-Phospho-D-gluconate → CO2 + NADH + D-Ribulose5-phosphate | mitochondria_0 | 1.1.1.343, 1.1.1.44 | Cre12.g526800.t1.2 or Cre12.g526800.t1.2_CDS | -

Genes: Cre12.g526800.t1.2, Cre12.g526800.t1.2_CDS